filtered-Reactions.tbl (DriesClose/Validation-PaRMMoSaHN): L-methionine degradation II
Organism: an organism or community that the file does not name
4 reactions and 5 genes.

reaction | equation | compartment | EC | gene rule | PMID
L-methionine methanethiol-lyase (deaminating;2-oxobutanoate-forming) | H2O + L-Methionine -> NH3 + MTTL + 2-Oxobutyrate | cytosol | 4.4.1.11 | EGBHEG_14115 or EGBHEG_16955 or EGBHEG_23870 or EGBHEG_23875 or EGBHEG_25975 | -
Selenomethionine methanethiol-lyase (deaminating) | H2O + Selenomethionine <-> NH3 + 2-Oxobutyrate + Methaneselenol | cytosol | 4.4.1.11 | EGBHEG_14115 or EGBHEG_16955 or EGBHEG_23870 or EGBHEG_23875 or EGBHEG_25975 | -
L-methionine methanethiol-lyase | L-Methionine <-> MTTL + 2-Aminobut-2-enoate | cytosol | 4.4.1.11 | EGBHEG_14115 or EGBHEG_16955 or EGBHEG_23870 or EGBHEG_23875 or EGBHEG_25975 | -
2-Aminobut-2-enoate aminohydrolase (spontaneous) | H2O + 2-Aminobut-2-enoate -> NH3 + 2-Oxobutyrate | cytosol | 4.4.1.2 | EGBHEG_14115 or EGBHEG_16955 or EGBHEG_23870 or EGBHEG_23875 or EGBHEG_25975 | -

Genes: EGBHEG_14115, EGBHEG_16955, EGBHEG_23870, EGBHEG_23875, EGBHEG_25975